One subsystem of 1282.4634 (emmamglass/PATHGENN), a genome-scale metabolic model of Staphylococcus epidermidis: 13 reactions and 14 genes.
The model file names no subsystems; reactions are grouped by the subsystem or pathway that their identifiers have in BiGG, VMH, KEGG or MetaCyc, so a group may be only a fragment of its pathway.
The model names genes by KEGG entries, such as ser:SERP0998. These are probably homologs, not this organism's own genes.

- N-Acetylmuramate + Protein N-pros-phosphohistidine ⇌ Protein histidine + 2-acetamido-3-O-[(1R)-1-carboxylatoethyl]-2-deoxy-6-O-phosphonato-beta-D-glucopyranose in the cytosol. Protein-N(pai)-phosphohistidine:sugar N(pai)-phosphotransferase (EC 2.7.1.69), encoded by ser:SERP0998.
- N-Acetyl-beta-D-glucosamine + Protein N-pros-phosphohistidine ⇌ N-Acetyl-D-glucosamine 6-phosphate + Protein histidine in the cytosol. Protein-N(pai)-phosphohistidine:sugar N(pai)-phosphotransferase (EC 2.7.1.69), encoded by ser:SERP1290.
- 2-acetamido-3-O-[(1R)-1-carboxylatoethyl]-2-deoxy-6-O-phosphonato-beta-D-glucopyranose + H2O ⇌ N-Acetyl-D-glucosamine 6-phosphate + D-Lactate in the cytosol. N-Acetylmuramate 6-Phosphate Hydro-Lyase (N-Acetyl-D-Glucosamine 6-Phosphate Forming) (EC 4.2.1.126), encoded by ser:SERP1899.
- H2O + N-Acetyl-D-glucosamine 6-phosphate ⇌ D-Glucosamine phosphate + Acetate in the cytosol. N-Acetyl-D-glucosamine-6-phosphate amidohydrolase (EC 3.5.1.25), encoded by ser:SERP0360.
- H2O + D-Glucosamine phosphate ⇌ NH3 + 6-O-phosphonato-beta-D-fructofuranose in the cytosol. D-Glucosamine-6-Phosphate Aminohydrolase (Ketol Isomerizing) (EC 3.5.99.6), encoded by sep:SE0340 or sbac:BVH56_02370.
- D-Glucosamine phosphate ⇌ D-Glucosamine1-phosphate in the cytosol. Phosphoglucosamine Mutase (EC 5.4.2.10), encoded by ser:SERP1762.
- Acetyl-CoA + D-Glucosamine1-phosphate → CoA + H+ + N-Acetyl-D-glucosamine1-phosphate in the cytosol. Glucosamine-1-Phosphate N-Acetyltransferase (EC 2.3.1.157), encoded by ser:SERP0137.
- N-Acetyl-D-glucosamine1-phosphate + UTP ⇌ PPi + UDP-N-acetylglucosamine in the cytosol. Udp-N-Acetylglucosamine Diphosphorylase (EC 2.7.7.23), encoded by ser:SERP0137 or pmq:PM3016_6624.
- UDP-N-acetylglucosamine ⇌ UDP-N-acetyl-D-mannosamine in the cytosol. UDP-N-acetyl-D-glucosamine 2-epimerase (EC 5.1.3.14), encoded by sep:SE1708.
- Phosphoenolpyruvate + UDP-N-acetylglucosamine → UDP-N-acetylglucosamine enolpyruvate + Phosphate in the cytosol. Phosphoenolpyruvate:Udp-N-Acetyl-D-Glucosamine 1-Carboxyvinyl-Transferase (EC 2.5.1.7), encoded by ser:SERP1706 or ser:SERP1731.
- UDP-MurNAc + NADP ⇌ NADPH + H+ + UDP-N-acetylglucosamine enolpyruvate in the cytosol. UDP-N-acetylmuramate:NADP+ oxidoreductase (EC 1.1.1.158, 1.3.1.98), encoded by sep:SE0520.
- UDP-MurNAc + NAD ⇌ NADH + H+ + UDP-N-acetylglucosamine enolpyruvate in the cytosol. UDP-N-acetylmuramate:NADP+ oxidoreductase (EC 1.1.1.158, 1.3.1.98), encoded by sep:SE0520.
- UDP-L-Ara4FN + H+ + Undecaprenylphosphate ⇌ Undecaprenyl phosphate alpha-L-Ara4FN + UDP in the cytosol. Udp-4-Deoxy-4-Formamido-L-Arabinose:Undecaprenyl-Phosphate 4-Deoxy-4-Formamido-L-Arabinosyltransferase (EC 2.4.2.-, 2.7.8.30), encoded by dav:DESACE_07045.

Subsystem: Amino sugar and nucleotide sugar metabolism